A KEGG organism pathway
Organism: Bradyrhizobium brasilense 5G1B (Prokaryotes > Bacteria > Alphaproteobacteria > Bradyrhizobium)
Derived from the reference map by orthology, which does not show that the pathway is active here.

[Reactions]
  Homogentisate => 4-Maleylacetoacetate. Homogentisate + Oxygen <=> 4-Maleylacetoacetate (R02519, EC 1.13.11.5). Catalysed by homogentisate 1,2-dioxygenase: hmgA (QA635_02690).
  4-Maleylacetoacetate <=> 4-Fumarylacetoacetate (R03181, EC 5.2.1.2). Catalysed by maleylacetoacetate isomerase: maiA (QA635_38340), maiA (QA635_40135).
  4-Fumarylacetoacetate => Fumarate + Acetoacetate. Acetoacetate + Fumarate <=> 4-Fumarylacetoacetate + H2O (R01364, EC 3.7.1.2). Catalysed by fumarylacetoacetase: fahA (QA635_02695), fahA (QA635_14475).
  Acrylonitrile => Acrylamide. Acrylamide <=> Acrylonitrile + H2O (R05379, EC 4.2.1.84). Catalysed by nitrile hydratase subunit alpha: nthA (QA635_21890), nthA (QA635_35285); nitrile hydratase subunit beta: nthB (QA635_21885), nthB (QA635_35280).
  Acrylamide => Acrylic acid. Acrylic acid + Ammonia <=> Acrylamide + H2O (R05551, EC 3.5.1.4). Catalysed by amidase: QA635_12795, QA635_16620, QA635_26790, QA635_26830, QA635_26865, QA635_28955, QA635_31095, QA635_31100, QA635_39620, QA635_40675.
  3-Vinylcatechol => 2-Hydroxy-6-oxoocta-2,4,7-trienoate. 3-Vinylcatechol + Oxygen <=> 2-Hydroxy-6-oxoocta-2,4,7-trienoate (R05404, EC 1.13.11.2). Catalysed by catechol 2,3-dioxygenase: QA635_03425.
  Phenylacetonitrile => 2-Phenylacetamide. Phenylacetonitrile + H2O <=> 2-Phenylacetamide (R07854, EC 4.2.1.84). Catalysed by nitrile hydratase subunit alpha: nthA; nitrile hydratase subunit beta: nthB.
  2-Phenylacetamide => Phenylacetic acid. 2-Phenylacetamide + H2O <=> Phenylacetic acid + Ammonia (R02540, EC 3.5.1.4). Catalysed by amidase: QA635_12795, QA635_16620, QA635_26790, QA635_26830, QA635_26865, QA635_28955, QA635_31095, QA635_31100, QA635_39620, QA635_40675.
  Phenylacetonitrile => Phenylacetic acid. Phenylacetonitrile + 2 H2O <=> Phenylacetic acid + Ammonia (R07855, EC 3.5.5.1). Catalysed by nitrilase: QA635_06690, QA635_19800, QA635_22490.

Name of this pathway: Styrene degradation - Bradyrhizobium brasilense 5G1B
KEGG pathway baut00643
Class: Metabolism > Xenobiotics biodegradation and metabolism
